CoA synthesis in Bacteroides sp 20 3
Subsystem of AGORA2 Bacteroides sp 20 3, a genome-scale metabolic model of Bacteroides sp 20 3, version 2.01. It holds 11 reactions and 11 genes.

1. acyl-carrier protein synthase, EC 2.7.8.7
   apoprotein + Coenzyme A → acyl carrier protein + proton + adenosine 3,5-bismonophosphate(4-)  (cytosol)

2. 3-methyl-2-oxobutanoate hydroxymethyltransferase, EC 2.1.2.11
   3-methyl-2-oxobutanoate + Water + 5,10-Methylenetetrahydrofolate → 2-Dehydropantoate + 5,6,7,8-Tetrahydrofolate  (cytosol)
   Genes: 469591.4.2984.peg

3. 2-dehydropantoate 2-reductase, EC 1.1.1.169
   2-Dehydropantoate + proton + Nicotinamide adenine dinucleotide phosphate - reduced → Nicotinamide adenine dinucleotide phosphate + (R)-Pantoate  (cytosol)
   Genes: 469591.4.1568.peg

4. pantothenate synthase, EC 6.3.2.1
   beta-alanine + ATP + (R)-Pantoate → AMP + proton + (R)-Pantothenate + Diphosphate  (cytosol)
   Genes: 469591.4.1131.peg

5. Pantothenate Kinase, EC 2.7.1.33
   ATP + (R)-Pantothenate → D-4-Phosphopantothenate + ADP + proton  (cytosol)
   Genes: 469591.4.1098_9.peg or 469591.4.4406_8.peg

6. Phosphopantothenate-Cysteine Ligase, EC 6.3.2.-, 6.3.2.5
   D-4-Phosphopantothenate + ATP + L-cysteine → N-((R)-4-Phosphopantothenoyl)-L-cysteine + AMP + proton + Diphosphate  (cytosol)
   Genes: 469591.4.peg.3095

7. Phosphopantothenoylcysteine Decarboxylase, EC 4.1.1.36
   N-((R)-4-Phosphopantothenoyl)-L-cysteine + proton → Carbon dioxide + Pantetheine 4-phosphate  (cytosol)
   Genes: 469591.4.3095.peg

8. Phosphopantetheine Adenylyltransferase (Ec 2.7.7.3)
   ATP + proton + Pantetheine 4-phosphate → Dephospho-CoA + Diphosphate  (cytosol)
   Genes: 469591.4.1622_16.peg or 469591.4.219_15.peg or 469591.4.4412_16.peg

9. Dephospho Coenzyme A Kinase, EC 2.7.1.24
   ATP + Dephospho-CoA → ADP + Coenzyme A + proton  (cytosol)
   Genes: 469591.4.1801_12.peg

10. ATP:Pantothenate 4-Phosphotransferase, EC 2.7.1.33
   ATP + pantetheine ⇌ ADP + proton + Pantetheine 4-phosphate  (cytosol)
   Genes: 469591.4.1098_9.peg or 469591.4.4406_8.peg

11. (R)-4-Phosphopantothenate:L-Cysteine Ligase Ec:6.3.2.5
   D-4-Phosphopantothenate + CTP + L-cysteine → N-((R)-4-Phosphopantothenoyl)-L-cysteine + CMP + proton + Diphosphate  (cytosol)
   Genes: 469591.4.3095.peg

Genes: 469591.4.1801_12.peg, 469591.4.1568.peg, 469591.4.2984.peg, 469591.4.1131.peg, 469591.4.1098_9.peg, 469591.4.4406_8.peg, 469591.4.3095.peg, 469591.4.peg.3095, 469591.4.1622_16.peg, 469591.4.219_15.peg, 469591.4.4412_16.peg